Phospholipid Biosynthesis CL(14:1(9Z)/15:0/16:1(11Z)/23:1(9Z)) (PW760042)

Organism: Escherichia coli
Category: Metabolic

Description:
Phospholipids are membrane components in E. coli. The major phospholipids of E. coli are phosphatidylethanolamine, phosphatidylglycerol and cardiolipin. All phospholipids contain sn-glycerol-3-phosphate esterified with fatty acids at the sn-1 and sn-2 positions. The reaction starts from a glycerone phosphate (dihydroxyacetone phosphate) produced in glycolysis. The glycerone phosphate is transformed to a sn-glycerol 3-phosphate (glycerol 3 phosphate) by NADPH driven glycerol-3-phosphate dehydrogenase. Sn-glycerol 3-phosphate is transformed to a 1-acyl-sn-glycerol 3-phosphate(1-oleyl-2-lyso-phosphatidate , 1-palmitoylglycerol 3-phosphate , 1-stearoyl-sn-glycerol 3-phosphate). This can be achieve by a sn-glycerol-3-phosphate 1-0-acyltransferase that interacts either with a long-chain acyl-CoA or with an acyl-[acp]. The 1-acyl-sn-glycerol 3-phosphate is transformed into a 1,2-diacyl-sn-glycerol 3-phosphate through a 1-acylglycerol-3-phosphate O-acyltransferase. This compound is then converted into a CPD-diacylglycerol through a CTP (phosphatidate cytididyltransferase. CPD-diacylglycerol can be transformed either to a L-1-phosphatidylserine or a L-1-phosphatidylglycerol-phosphate through a phosphatidylserine synthase or a phosphatidylglycerophosphate synthase respectively. The L-1-phosphatidylserine transforms into L-1-phosphatidylethanolamine through a phosphatidylserine decarboxylase, o the other hand L-1-phosphatidylglycerol-phosphate gets transformed into a L-1-phosphatidyl-glycerol through a phosphatidylglycerophosphatase. These 2 products combines produce a cardiolipin and a ethanolamine. The L-1 phosphatidyl-glycerol can also interact with cardiolipin synthase resulting in a glycerol and a cardiolipin.

References:
PMID 26443744